Streptococcus_41 (cgj-tang/MAMBO_MCMC_run): Amino sugar and nucleotide sugar metabolism
Organism: an organism or community that the file does not name
9 reactions and 10 genes.
The model file names no subsystems; reactions are grouped by the subsystem or pathway that their identifiers have in BiGG, VMH, KEGG or MetaCyc, so a group may be only a fragment of its pathway.

- Acetyl-CoA + D-Glucosamine1-phosphate -> CoA + H+ + N-Acetyl-D-glucosamine1-phosphate in the cytosol_0. Acetyl-CoA:D-glucosamine-1-phosphate N-acetyltransferase (EC 2.3.1.157), encoded by (kb|g.882.peg.1847) and (kb|g.882.peg.1847).
- UTP + N-Acetyl-D-glucosamine1-phosphate <-> PPi + UDP-N-acetylglucosamine in the cytosol_0. UTP:N-acetyl-alpha-D-glucosamine-1-phosphate uridylyltransferase (EC 2.7.7.23), encoded by (kb|g.882.peg.1847) and (kb|g.882.peg.1847).
- UDP-N-acetylglucosamine + Phosphoenolpyruvate <-> Phosphate + H+ + UDP-N-acetylglucosamine enolpyruvate in the cytosol_0. Phosphoenolpyruvate:UDP-N-acetyl-D-glucosamine (EC 2.5.1.7), encoded by (kb|g.882.peg.163) or (kb|g.882.peg.40).
- NADP + UDP-MurNAc <-> NADPH + H+ + UDP-N-acetylglucosamine enolpyruvate in the cytosol_0. UDP-N-acetylmuramate:NADP+ oxidoreductase (EC 1.1.1.158, 1.3.1.98), encoded by kb|g.882.peg.478.
- UDP-N-acetylglucosamine <-> UDP-N-acetyl-D-galactosamine in the cytosol_0. UDP-N-acetyl-D-glucosamine 4-epimerase (EC 5.1.3.2, 5.1.3.7), encoded by (kb|g.882.peg.590) or (kb|g.882.peg.756) or (kb|g.882.peg.774).
- UDP-N-acetylglucosamine -> UDP-N-acetyl-D-mannosamine in the cytosol_0. UDP-N-acetyl-D-glucosamine 2-epimerase (EC 5.1.3.14), encoded by unknown gene.
- D-Glucosamine1-phosphate <-> D-Glucosamine phosphate in the cytosol_0. D-Glucosamine 1-phosphate 1,6-phosphomutase (EC 5.4.2.10), encoded by kb|g.882.peg.614.
- H2O + D-Glucosamine phosphate -> NH3 + D-fructose-6-phosphate in the cytosol_0. D-Glucosamine-6-phosphate ketol-isomerase(deaminating) (EC 3.5.99.6), encoded by kb|g.882.peg.1244.
- H2O + N-Acetyl-D-glucosamine 6-phosphate <-> Acetate + D-Glucosamine phosphate in the cytosol_0. N-Acetyl-D-glucosamine-6-phosphate amidohydrolase (EC 3.5.1.25), encoded by kb|g.882.peg.1444.